Valine, leucine and isoleucine biosynthesis in an organism or community that the file does not name
Subsystem of acAMD-2_SEED_model (celawson87/reverseEcology), a genome-scale metabolic model of an organism or community that the file does not name. It holds 6 reactions and 3 genes.
The model file names no subsystems; reactions are grouped by the subsystem or pathway that their identifiers have in BiGG, VMH, KEGG or MetaCyc, so a group may be only a fragment of its pathway.

reaction | equation | compartment | EC | gene rule | PMID
rxn03437_c0: 2 3 Dihydroxy 3 methylpentanoate hydro lyase | 2,3-Dihydroxy-3-methylvalerate -> 3MOP + H2O | cytosol_0 | 4.2.1.9 | kb|g.261678.CDS.173 | -
rxn03062_c0: 3-Isopropylmalate:NAD+ oxidoreductase | NAD + 3-Isopropylmalate <-> 2-isopropyl-3-oxosuccinate + H+ + NADH | cytosol_0 | 1.1.1.85 | kb|g.261678.CDS.167 | -
rxn01208_c0: 2-Oxo-4-methyl-3-carboxypentanoate decarboxylation | 2-isopropyl-3-oxosuccinate + H+ -> CO2 + 4MOP | cytosol_0 | - | unknown gene | -
rxn03435_c0: 2 3 Dihydroxy 3 methylpentanoate NADP oxidoreductase | NADP + 2,3-Dihydroxy-3-methylvalerate <-> H+ + (R)-3-Hydroxy-3-methyl-2-oxopentanoate + NADPH | cytosol_0 | 1.1.1.86 | kb|g.261678.CDS.169 | -
rxn03436_c0: (S)-2-Aceto-2-hydroxybutanoate:NADP+ oxidoreductase (isomerizing) | 2-Aceto-2-hydroxybutanoate <-> (R)-3-Hydroxy-3-methyl-2-oxopentanoate | cytosol_0 | 5.4.99.3 | kb|g.261678.CDS.169 | -
rxn03068_c0: 2 3 Dihydroxy 3 methylbutanoate NADP oxidoreductase | NADP + 2,3-Dihydroxy-isovalerate <-> H+ + 2-Oxo-3-hydroxyisovalerate + NADPH | cytosol_0 | 1.1.1.86 | kb|g.261678.CDS.169 | -

Genes: kb|g.261678.CDS.173, kb|g.261678.CDS.167, kb|g.261678.CDS.169